Phenylalanine metabolism in Agathobacter rectalis ATCC 33656
Subsystem of . (ModelSEED/MicrobiomeNotebooks), a genome-scale metabolic model of Agathobacter rectalis ATCC 33656. It holds 3 reactions and 7 genes.
The model file names no subsystems; reactions are grouped by the subsystem or pathway that their identifiers have in BiGG, VMH, KEGG or MetaCyc, so a group may be only a fragment of its pathway.

reaction | equation | compartment | EC | gene rule | PMID
rxn00171_c0: acetaldehyde:NAD+ oxidoreductase (CoA-acetylating) | NAD + CoA + Acetaldehyde <-> NADH + Acetyl-CoA + H+ | cytosol | 1.2.1.10 | PDNKFB_05370 or PDNKFB_06285 or PDNKFB_11320 | -
rxn00540_c0: 4-hydroxy-2-oxopentanoate pyruvate-lyase (acetaldehyde-forming) | Pyruvate + Acetaldehyde <-> 4-Hydroxy-2-oxovalerate | cytosol | 4.1.3.39 | PDNKFB_05780 | -
rxn00493_c0: L-Phenylalanine:2-oxoglutarate aminotransferase | 2-Oxoglutarate + L-Phenylalanine <-> L-Glutamate + Phenylpyruvate | cytosol | 2.6.1.1, 2.6.1.5, 2.6.1.57 | PDNKFB_09255 or PDNKFB_14835 or PDNKFB_09255 or PDNKFB_05465 | -